Phospholipid Biosynthesis CL(19:0cycw7/16:1(9Z)/19:0cycw7/14:0) (SMP0001404, PW001388)

Organism: Escherichia coli
Category: Metabolite Pathway / Metabolic

Description
Phospholipids are membrane components in E. coli. The major phospholipids of E. coli are phosphatidylethanolamine, phosphatidylglycerol, and cardiolipin. All phospholipids contain sn-glycerol-3-phosphate esterified with fatty acids at the sn-1 and sn-2 positions. The reaction starts from a glycerone phosphate (dihydroxyacetone phosphate) produced in glycolysis. The glycerone phosphate is transformed into an sn-glycerol 3-phosphate (glycerol 3 phosphate) by NADPH-driven glycerol-3-phosphate dehydrogenase. sn-Glycerol 3-phosphate is transformed to a 1-acyl-sn-glycerol 3-phosphate (lysophosphatidic acid). This can be achieved by an sn-glycerol-3-phosphate acyltransferase that interacts either with a long-chain acyl-CoA or with an acyl-[acp]. The 1-acyl-sn-glycerol 3-phosphate is transformed into a 1,2-diacyl-sn-glycerol 3-phosphate (phosphatidic acid) through a 1-acylglycerol-3-phosphate O-acyltransferase. This compound is then converted into a CPD-diacylglycerol through a CTP phosphatidate cytididyltransferase. CPD-diacylglycerol can be transformed either into an L-1-phosphatidylserine or an L-1-phosphatidylglycerol-phosphate through a phosphatidylserine synthase or a phosphatidylglycerophosphate synthase, respectively. The L-1-phosphatidylserine transforms into L-1-phosphatidylethanolamine through a phosphatidylserine decarboxylase. On the other hand, L-1-phosphatidylglycerol-phosphate gets transformed into an L-1-phosphatidyl-glycerol through a phosphatidylglycerophosphatase. These 2 products combine to produce a cardiolipin and an ethanolamine. The L-1 phosphatidyl-glycerol can also interact with cardiolipin synthase resulting in a glycerol and a cardiolipin.

Proteins
1-acyl-sn-glycerol-3-phosphate acyltransferase (plsC, P26647); Glycerol-3-phosphate dehydrogenase [NAD(P)+] (gpsA, P0A6S7); CDP-diacylglycerol--serine O-phosphatidyltransferase (pssA, P23830); Acyl carrier protein (acpP, P0A6A8); Glycerol-3-phosphate acyltransferase (plsB, P0A7A7); CDP-diacylglycerol--glycerol-3-phosphate 3-phosphatidyltransferase (pgsA, P0ABF8); cardiolipin synthase c (clsC, P75919); Phosphatidate cytidylyltransferase (cdsA, P0ABG1); Phosphatidylserine decarboxylase proenzyme (psd, P0A8K1)

Metabolites
CDP-DG(19:1(9Z)/18:1(9Z)); CL(19:0cycv8c/16:1(9Z)/19:0cycv8c/14:0); Carbon dioxide; Coenzyme A; Cytidine monophosphate; Cytidine triphosphate; DG(19:1(9Z)/18:1(9Z)/0:0); Dihydroxyacetone phosphate; Ethanolamine; Glycerol 3-phosphate; Hydrogen Ion; L-Serine; LPA(18:1(9Z)/0:0); NADP; NADPH; Octadecenoyl-CoA (N-C18:1CoA); PE(19:0cycv8c/14:0(3-OH)); PG(19:iso/16:1(9Z)); PGP(18:1(9Z)/18:1(9Z)); PS(19:0cycv8c/14:0(3-OH)); PS(19:iso/18:1(9Z)); Pyrophosphate; Stearoyl-CoA

Reactions and transport
1. Dihydroxyacetone phosphate + Hydrogen Ion + NADPH => NADP + Glycerol 3-phosphate; enzyme: glycerol-3-phosphate dehydrogenase (aerobic) (gpsA); EC 1.1.1.94
2. Acyl carrier protein (acpP) + Glycerol 3-phosphate => Acyl carrier protein (acpP) + LPA(18:1(9Z)/0:0); enzyme: Glycerol-3-phosphate acyltransferase (plsB)
3. LPA(18:1(9Z)/0:0) + Stearoyl-CoA => Coenzyme A + DG(19:1(9Z)/18:1(9Z)/0:0); enzyme: 1-acyl-sn-glycerol-3-phosphate acyltransferase (plsC)
4. Cytidine triphosphate + Hydrogen Ion + DG(19:1(9Z)/18:1(9Z)/0:0) => CDP-DG(19:1(9Z)/18:1(9Z)) + Pyrophosphate; enzyme: Phosphatidate cytidylyltransferase (cdsA)
5. CDP-DG(19:1(9Z)/18:1(9Z)) + Glycerol 3-phosphate => Cytidine monophosphate + Hydrogen Ion + PGP(18:1(9Z)/18:1(9Z)); enzyme: CDP-diacylglycerol--glycerol-3-phosphate 3-phosphatidyltransferase (pgsA)
6. CDP-DG(19:1(9Z)/18:1(9Z)) + L-Serine => Cytidine monophosphate + Hydrogen Ion + PS(19:iso/18:1(9Z)); enzyme: CDP-diacylglycerol--serine O-phosphatidyltransferase (pssA)
7. Acyl carrier protein (acpP) + LPA(18:1(9Z)/0:0) => Acyl carrier protein (acpP) + DG(19:1(9Z)/18:1(9Z)/0:0); enzyme: 1-acyl-sn-glycerol-3-phosphate acyltransferase (plsC)
8. Octadecenoyl-CoA (N-C18:1CoA) + Glycerol 3-phosphate => Coenzyme A + LPA(18:1(9Z)/0:0); enzyme: Glycerol-3-phosphate acyltransferase (plsB)
9. Hydrogen Ion + PS(19:0cycv8c/14:0(3-OH)) => PE(19:0cycv8c/14:0(3-OH)) + Carbon dioxide; enzyme: Phosphatidylserine decarboxylase proenzyme (psd)
10. PE(19:0cycv8c/14:0(3-OH)) + PG(19:iso/16:1(9Z)) => Ethanolamine + CL(19:0cycv8c/16:1(9Z)/19:0cycv8c/14:0); enzyme: cardiolipin synthase c (clsC)

Linked pathways
glycolysis and pyruvate dehydrogenase (SMP00807)

References
PMID 26443744, PMID 8041620, PMID 9278503, PMID 16738553, PMID 10074094, PMID 6251087, PMID 6997313, PMID 1557036, PMID 2995358, PMID 2002065, PMID 9205837, PMID 3042771, PMID 7610040, PMID 3003065, PMID 8195097, PMID 9097040, PMID 2846511, PMID 8940025